Glycine, serine and threonine metabolism in Marinomonas mediterranea (strain ATCC 700492 / JCM 21426 / NBRC 103028 / MMB-1)
Subsystem of Path2Models BMID000000140467, a genome-scale metabolic model of Marinomonas mediterranea (strain ATCC 700492 / JCM 21426 / NBRC 103028 / MMB-1). It holds 41 reactions and 98 genes.
The model assigns no subsystems; reactions are grouped by the KEGG pathway of their KEGG reaction, so a group may be only a fragment of its pathway. Arrows are two-way because the pipeline did not curate directions.

1. Ectoine hydro-lyase (MNXR11716_i), EC 4.2.1.108
   H2O + ectoine zwitterion ⇌ N(4)-acetyl-L-2,4-diaminobutyric acid zwitterion  (intracellular)
   Genes: Marme_1545 or MetaCyc_GCPW_1577_MONOMER

2. L-2,4-diaminobutyrate acetyltransferase (MNXR17043_i), EC 2.3.1.178
   H(+) + CoA + N(4)-acetyl-L-2,4-diaminobutyric acid zwitterion ⇌ acetyl-CoA(4-) + L-2,4-diazaniumylbutyrate  (intracellular)
   Genes: Marme_1547 or MetaCyc_GCPW_1579_MONOMER

3. L-2,4-diaminobutyrate:2-oxoglutarate 4-aminotransferase (MNXR30981_i), EC 2.6.1.-, 2.6.1.76
   2-oxoglutarate + L-2,4-diazaniumylbutyrate ⇌ L-aspartate 4-semialdehyde + L-glutamate  (intracellular)
   Genes: Marme_0951 or Marme_1546 or MetaCyc_GCPW_977_MONOMER or MetaCyc_GCPW_1578_MONOMER

4. L-Aspartate-4-semialdehyde:NADP+ oxidoreductase (phosphorylating) (MNXR832_i), EC 1.2.1.11
   H(+) + 4-phosphonato-L-aspartic acid(2-) + NADPH ⇌ L-aspartate 4-semialdehyde + NADP(+) + phosphate  (intracellular)
   Genes: Marme_2273 or MetaCyc_GCPW_2327_MONOMER

5. L-Homoserine:NAD+ oxidoreductase (MNXR3044_i), EC 1.1.1.3
   H(+) + NADH(2-) + L-aspartate 4-semialdehyde ⇌ L-homoserine zwitterion + NAD(+)  (intracellular)
   Genes: Marme_0691 or Marme_3969

6. ATP:L-homoserine O-phosphotransferase (MNXR3047_i), EC 2.7.1.39
   H(+) + O-phosphonato-L-homoserine(2-) + ADP ⇌ ATP + L-homoserine zwitterion  (intracellular)
   Genes: Marme_0198 or MetaCyc_GCPW_198_MONOMER

7. L-homoserine:NADP+ oxidoreductase (MNXR3045_i), EC 1.1.1.3
   H(+) + L-aspartate 4-semialdehyde + NADPH ⇌ L-homoserine zwitterion + NADP(+)  (intracellular)
   Genes: Marme_0691 or Marme_3969 or MetaCyc_GCPW_708_MONOMER or MetaCyc_GCPW_4068_MONOMER

8. p-Cumic alcohol:NADP+ oxidoreductase (MNXR947_i), EC 1.2.1.8
   H2O + betaine aldehyde + NADP(+) ⇌ 2 H(+) + betaine + NADPH  (intracellular)
   Genes: Marme_0468

9. p-cumic alcohol:NAD+ oxidoreductase (MNXR946_i), EC 1.2.1.3, 1.2.1.8
   H2O + betaine aldehyde + NAD(+) ⇌ 2 H(+) + NADH(2-) + betaine  (intracellular)
   Genes: Marme_0468 or MetaCyc_GCPW_475_MONOMER or MetaCyc_GCPW_2492_MONOMER or MetaCyc_GCPW_2524_MONOMER

10. Trimethylaminoacetate:L-homosysteine S-methyltransferase (MNXR949_i), EC 2.1.1.5
   homocysteine zwitterion + betaine ⇌ N,N-dimethylglycine zwitterion + L-methionine zwitterion  (intracellular)
   Genes: Marme_1895 or Marme_1936

11. 3-Phospho-D-glycerate:NAD+ 2-oxidoreductase (MNXR4184_i), EC 1.1.1.95
   H(+) + NADH(2-) + 3-phospho-hydroxypyruvate ⇌ 3-phospho-D-glycerate + NAD(+)  (intracellular)
   Genes: Marme_2387 or Marme_4005 or MetaCyc_GCPW_2446_MONOMER or MetaCyc_GCPW_4107_MONOMER

12. 2-Phospho-D-glycerate 2,3-phosphomutase (MNXR4195_i), EC 5.4.2.1, 5.4.2.4
   3-phospho-D-glycerate ⇌ 2-phospho-D-glycerate  (intracellular)
   Genes: Marme_1387 or Marme_1621 or Marme_3540 or MetaCyc_GCPW_1419_MONOMER or MetaCyc_GCPW_1671_MONOMER or MetaCyc_GCPW_3243_MONOMER or MetaCyc_GCPW_3627_MONOMER

13. ATP:(R)-glycerate 2-phosphotransferase (MNXR2757_i), EC 2.7.1.165, 2.7.1.31
   H(+) + 2-phospho-D-glycerate + ADP ⇌ D-glycerate + ATP  (intracellular)
   Genes: MetaCyc_GCPW_2945_MONOMER

14. ATP:(R)-glycerate 3-phosphotransferase (MNXR2756_i), EC 2.7.1.31
   H(+) + 3-phospho-D-glycerate + ADP ⇌ D-glycerate + ATP  (intracellular)
   Genes: Marme_0662

15. D-Glycerate:NAD+ 2-oxidoreductase (MNXR2769_i), EC 1.1.1.26, 1.1.1.29, 1.1.1.79, 1.1.1.81
   H(+) + NADH(2-) + 3-hydroxypyruvate ⇌ D-glycerate + NAD(+)  (intracellular)
   Genes: Marme_1307 or Marme_2690 or Marme_2870 or MetaCyc_GCPW_2193_MONOMER

16. D-Glycerate:NADP+ 2-oxidoreductase (MNXR3016_i), EC 1.1.1.79, 1.1.1.81, 1.1.1.92
   H(+) + 3-hydroxypyruvate + NADPH ⇌ D-glycerate + NADP(+)  (intracellular)
   Genes: Marme_1307 or Marme_2690 or Marme_2870 or MetaCyc_GCPW_2756_MONOMER or MetaCyc_GCPW_2945_MONOMER

17. R08558 (MNXR18214_i), EC 1.1.1.-, 1.1.1.1
   H(+) + betaine aldehyde + NADPH ⇌ NADP(+) + choline  (intracellular)
   Genes: Marme_0467

18. choline:acceptor 1-oxidoreductase (MNXR56289_i), EC 1.1.99.1
   choline + an oxidized electron acceptor ⇌ AH2 + betaine aldehyde  (intracellular)
   Genes: Marme_0467 or MetaCyc_GCPW_474_MONOMER

19. R08557 (MNXR1151_i), EC 1.1.1.-, 1.1.1.1, 1.1.99.1
   H(+) + NADH(2-) + betaine aldehyde ⇌ NAD(+) + choline  (intracellular)
   Genes: Marme_0467

20. L-threonine:NAD+ oxidoreductase (MNXR5057_i), EC 1.1.1.103
   2 H(+) + NADH(2-) + L-2-amino-3-oxobutanoate ⇌ L-threonine zwitterion + NAD(+)  (intracellular)
   Genes: Marme_0597 or Marme_1286 or MetaCyc_GCPW_613_MONOMER or MetaCyc_GCPW_1317_MONOMER

21. dihydrolipoylprotein:NAD+ oxidoreductase (MNXR2572_i), EC 1.8.1.4
   H(+) + NADH(2-) + lipoylprotein ⇌ dihydrolipoylprotein + NAD(+)  (intracellular)
   Genes: Marme_0067 or Marme_1515

22. S-aminomethyldihydrolipoylprotein:(6S)-tetrahydrofolate aminomethyltransferase (ammonia-forming) (MNXR55550_i), EC 2.1.2.10
   NH4(+) + dihydrolipoylprotein + (6R)-5,10-methylenetetrahydrofolate ⇌ (6S)-5,6,7,8-tetrahydrofolate + S(8)-aminomethyldihydrolipoylprotein  (intracellular)
   Genes: Marme_2178 or Marme_2177

23. glycine:lipoylprotein oxidoreductase (decarboxylating and acceptor-aminomethylating) (MNXR55549_i), EC 1.4.4.2
   CO(2) + S(8)-aminomethyldihydrolipoylprotein ⇌ glycine + lipoylprotein  (intracellular)
   Genes: Marme_2175

24. L-Allothreonine acetaldehyde-lyase (MNXR5056_i), EC 4.1.2.48, 4.1.2.49, 4.1.2.5
   glycine + acetaldehyde ⇌ L-allothreonine zwitterion  (intracellular)
   Genes: Marme_0311

25. sarcosine:oxygen oxidoreductase (demethylating) (MNXR4772_i), EC 1.5.3.1
   H2O + sarcosine + dioxygen ⇌ hydrogen peroxide + glycine + formaldehyde  (intracellular)
   Genes: Marme_1687 or Marme_1688 or Marme_1689 or Marme_1690 or Marme_2425 or Marme_2426 or Marme_2427 or Marme_2428 or MetaCyc_GCPW_1737_MONOMER or MetaCyc_GCPW_1738_MONOMER or MetaCyc_GCPW_1739_MONOMER or MetaCyc_GCPW_1740_MONOMER or MetaCyc_GCPW_2484_MONOMER or MetaCyc_GCPW_2486_MONOMER or MetaCyc_GCPW_2487_MONOMER

26. sarcosine:electron-transfer flavoprotein oxidoreductase (demethylating) (MNXR59169_i), EC 1.5.8.3
   H2O + Electron-transferring flavoprotein + sarcosine ⇌ a reduced electron-transfer flavoprotein + glycine + formaldehyde  (intracellular)
   Genes: Marme_1687 or Marme_1688 or Marme_1689 or Marme_1690 or Marme_2425 or Marme_2426 or Marme_2427 or Marme_2428

27. 5,10-Methylenetetrahydrofolate:glycine hydroxymethyltransferase (MNXR2619_i), EC 2.1.2.1
   (6R)-5,10-methylenetetrahydrofolate + H2O + glycine ⇌ L-serine + (6S)-5,6,7,8-tetrahydrofolate  (intracellular)
   Genes: Marme_2177 or Marme_2178 or MetaCyc_GCPW_2231_MONOMER

28. O-phospho-L-serine phosphohydrolase (MNXR4486_i), EC 3.1.3.2, 3.1.3.26, 3.1.3.3, 3.1.3.8
   H2O + O-phospho-L-serine ⇌ L-serine + phosphate  (intracellular)
   Genes: Marme_1186 or MetaCyc_GCPW_1217_MONOMER

29. L-serine ammonia-lyase (MNXR4812_i), EC 4.2.1.13, 4.3.1.15, 4.3.1.17, 4.3.1.19
   NH4(+) + pyruvate ⇌ L-serine  (intracellular)
   Genes: Marme_1692 or Marme_3751 or MetaCyc_GCPW_1742_MONOMER

30. CDP-diacylglycerol:L-serine 3-phosphatidyltransferase (MNXR58187_i), EC 2.7.8.8
   H(+) + CMP + 3-sn-phosphatidyl-L-serine ⇌ a CDP-diacylglycerol + L-serine  (intracellular)
   Genes: Marme_3187 or MetaCyc_GCPW_3274_MONOMER

31. L-serine hydro-lyase [adding 1-C-(indol-3-yl)glycerol 3-phosphate; L-tryptophan and glyceraldehyde-3-phosphate-forming] (MNXR5139_i), EC 4.2.1.20
   H2O + D-glyceraldehyde 3-phosphate + L-tryptophan zwitterion ⇌ L-serine + (1S,2R)-1-C-(indol-3-yl)glycerol 3-phosphate(2-)  (intracellular)
   Genes: Marme_2073 or Marme_2074 or Marme_2885 or Marme_2886 or MetaCyc_GCPW_2126_MONOMER or MetaCyc_GCPW_2127_MONOMER or MetaCyc_GCPW_2960_MONOMER or MetaCyc_GCPW_2961_MONOMER

32. L-Serine:glyoxylate aminotransferase (MNXR5465_i), EC 2.6.1.45
   L-serine + glyoxylate ⇌ glycine + 3-hydroxypyruvate  (intracellular)
   Genes: Marme_2177 or MetaCyc_GCPW_156_MONOMER

33. L-threonine acetaldehyde-lyase (glycine-forming) (MNXR5055_i), EC 4.1.2.48, 4.1.2.5
   glycine + acetaldehyde ⇌ L-threonine zwitterion  (intracellular)
   Genes: Marme_0311 or MetaCyc_GCPW_318_MONOMER

34. L-threonine ammonia-lyase (2-oxobutanoate-forming) (MNXR5058_i), EC 4.3.1.19
   NH4(+) + 2-oxobutanoate ⇌ L-threonine zwitterion  (intracellular)
   Genes: Marme_3751 or MetaCyc_GCPW_3845_MONOMER

35. O-phospho-L-homoserine phosphate-lyase (adding water;L-threonine-forming) (MNXR5064_i), EC 4.2.3.1, 4.2.99.2
   O-phosphonato-L-homoserine(2-) + H2O ⇌ L-threonine zwitterion + phosphate  (intracellular)
   Genes: Marme_0692 or MetaCyc_GCPW_709_MONOMER

36. Acetyl-CoA:glycine C-acetyltransferase (MNXR2743_i), EC 2.3.1.29, 2.3.1.37
   H(+) + CoA + L-2-amino-3-oxobutanoate ⇌ acetyl-CoA(4-) + glycine  (intracellular)
   Genes: Marme_1285 or MetaCyc_GCPW_1316_MONOMER

37. L-Serine:pyruvate aminotransferase (MNXR4896_i), EC 2.6.1.51
   pyruvate + L-serine ⇌ L-alanine zwitterion + 3-hydroxypyruvate  (intracellular)
   Genes: MetaCyc_GCPW_156_MONOMER or MetaCyc_GCPW_2543_MONOMER

38. 3-Phosphoserine:2-oxoglutarate aminotransferase (MNXR32268_i), EC 2.6.1.52
   2-oxoglutarate + O-phospho-L-serine ⇌ 3-phospho-hydroxypyruvate + L-glutamate  (intracellular)
   Genes: Marme_1464 or MetaCyc_GCPW_1496_MONOMER

39. ATP:L-aspartate 4-phosphotransferase (MNXR861_i), EC 2.7.2.4
   ATP + L-aspartate(1-) ⇌ 4-phosphonato-L-aspartic acid(2-) + ADP  (intracellular)
   Genes: Marme_0751 or Marme_1058 or MetaCyc_GCPW_768_MONOMER

40. D-serine ammonia-lyase (MNXR4811_i), EC 4.3.1.18
   NH4(+) + pyruvate ⇌ D-serine zwitterion  (intracellular)
   Genes: Marme_3937 or MetaCyc_GCPW_4036_MONOMER

41. aminoacetone:oxygen oxidoreductase(deaminating) (MNXR314_i), EC 1.4.3.21, 1.4.3.4
   NH4(+) + hydrogen peroxide + methylglyoxal ⇌ ammonioacetone + H2O + dioxygen  (intracellular)